Pantothenate and CoA biosynthesis in Prochlorococcus marinus subsp. pastoris str. CCMP1986
Subsystem of KBase model GCF_000011465.1, a genome-scale metabolic model of Prochlorococcus marinus subsp. pastoris str. CCMP1986. It holds 11 reactions and 7 genes.
The model file names no subsystems; reactions are grouped by the subsystem or pathway that their identifiers have in BiGG, VMH, KEGG or MetaCyc, so a group may be only a fragment of its pathway.

reaction | equation | compartment | EC | gene rule | PMID
rxn12510_c0: ATP:pantothenate 4'-phosphotransferase | ATP + PAN <-> ADP + H+ + 4-phosphopantothenate | cytosol | 2.7.1.33 | TX50_RS00425 | -
rxn09177_c0: (R)-4'-Phosphopantothenate:L-cysteine ligase | CTP + L-Cysteine + 4-phosphopantothenate -> PPi + CMP + 2 H+ + (R)-4'-Phosphopantothenoyl-L-cysteine | cytosol | 6.3.2.5 | TX50_RS01180 | -
rxn02341_c0: N-[(R)-4'-Phosphopantothenoyl]-L-cysteine carboxy-lyase | H+ + (R)-4'-Phosphopantothenoyl-L-cysteine -> CO2 + Phosphopantetheine | cytosol | 4.1.1.36 | TX50_RS01180 | -
rxn02175_c0: ATP:pantetheine-4'-phosphate adenylyltransferase | ATP + Phosphopantetheine <-> PPi + Dephospho-CoA | cytosol | 2.7.7.3 | TX50_RS04725 | -
rxn00100_c0: ATP:dephospho-CoA 3'-phosphotransferase | ATP + Dephospho-CoA -> ADP + CoA + H+ | cytosol | 2.7.1.24 | TX50_RS00260 | -
rxn12512_c0: (R)-4'-Phosphopantothenate:L-cysteine ligase | ATP + L-Cysteine + 4-phosphopantothenate -> PPi + AMP + 2 H+ + (R)-4'-Phosphopantothenoyl-L-cysteine | cytosol | 6.3.2.5, 6.3.2.51 | TX50_RS01180 | -
rxn01790_c0: (R)-Pantoate:NADP+ 2-oxidoreductase | NADP + Pantoate <-> NADPH + H+ + 2-Dehydropantoate | cytosol | 1.1.1.169 | TX50_RS07055 | -
rxn00912_c0: 5,10-Methylenetetrahydrofolate:3-methyl-2-oxobutanoate hydroxymethyltransferase | H2O + 3-Methyl-2-oxobutanoate + 5-10-Methylenetetrahydrofolate <-> Tetrahydrofolate + 2-Dehydropantoate | cytosol | 2.1.2.11 | TX50_RS07030 | -
rxn02186_c0: 2,3-Dihydroxy-3-methylbutanoate:NADP+ oxidoreductase (isomerizing) | NADPH + H+ + ALCTT <-> NADP + 2,3-Dihydroxy-isovalerate | cytosol | 1.1.1.86 | TX50_RS07055 | -
rxn00898_c0: 2,3-Dihydroxy-3-methylbutanoate hydro-lyase | 2,3-Dihydroxy-isovalerate -> H2O + 3-Methyl-2-oxobutanoate | cytosol | 4.2.1.9 | TX50_RS04135 | -
rxn06023_c0: CoA:apo-[acyl-carrier-protein] pantetheinephosphotransferase | CoA + apo-ACP -> Adenosine 3-5-bisphosphate + ACP | cytosol | 2.7.8.-, 2.7.8.7 | - | -